One subsystem of 2572075.3 (emmamglass/PATHGENN), a genome-scale metabolic model of Campylobacter jejuni: 3 reactions and 3 genes.
The model file names no subsystems; reactions are grouped by the subsystem or pathway that their identifiers have in BiGG, VMH, KEGG or MetaCyc, so a group may be only a fragment of its pathway.
The model names genes by KEGG entries, such as cjs:CJS3_1734. These are probably homologs, not this organism's own genes.

1. Glutamate Racemase, EC 5.1.1.3
   L-Glutamate <=> D-Glutamate  (cytosol)
   Genes: cjs:CJS3_1734

2. UDP-N-acetylmuramoyl-L-alanine:D-glutamate ligase(ADP-forming), EC 6.3.2.9
   UDP-N-acetylmuramoyl-L-alanine + ATP + D-Glutamate => UDP-N-acetylmuramoyl-L-alanyl-D-glutamate + ADP + Phosphate + H+  (cytosol)
   Genes: cje:Cj0432c

3. UDP-N-acetylmuramate:L-alanine ligase (ADP-forming), EC 6.3.2.8
   ATP + L-Alanine + UDP-MurNAc => ADP + Phosphate + H+ + UDP-N-acetylmuramoyl-L-alanine  (cytosol)
   Genes: cju:C8J_0996

Genes: cjs:CJS3_1734, cje:Cj0432c, cju:C8J_0996

Subsystem: D-Glutamine and D-glutamate metabolism